BOFsensitivity_Yl (jdtibochab/sensitivityAnalysis): Glutathione metabolism
Organism: an organism or community that the file does not name
5 reactions and 4 genes.

1. AMP,sulfite:glutathione-disulfide oxidoreductase (adenosine-5'-phosphosulfate-forming), chloroplast, EC 1.8.4.9
   AMP + Oxidized glutathione + H+ + HSO3 <=> Adenosine 5'-phosphosulfate + 2 Reduced glutathione  (chloroplast)
   Genes: maker_Scaffold_346-augustus-gene-0.126

2. glutathione:protein-disulfide oxidoreductase, EC 1.8.4.2
   Oxidized glutathione + Protein dithiol <=> 2 Reduced glutathione + Protein disulfide  (chloroplast)
   Genes: maker_Scaffold_321-augustus-gene-0.111

3. AMP,sulfite:glutathione-disulfide oxidoreductase (adenosine-5'-phosphosulfate-forming), mitochondria, EC 1.8.4.9
   AMP + Oxidized glutathione + H+ + HSO3 <=> Adenosine 5'-phosphosulfate + 2 Reduced glutathione  (mitochondrion)
   Genes: maker_Scaffold_346-augustus-gene-0.126

4. AMP,sulfite:glutathione-disulfide oxidoreductase (adenosine-5'-phosphosulfate-forming), cytosol, EC 1.8.4.9
   AMP + Oxidized glutathione + H+ + HSO3 <=> Adenosine 5'-phosphosulfate + 2 Reduced glutathione  (cytosol)
   Genes: maker_Scaffold_346-augustus-gene-0.126

5. glutathione:hydrogen-peroxide oxidoreductase
   2 Reduced glutathione + Hydrogen peroxide => Oxidized glutathione + 2 H2O  (cytosol)
   Genes: (genemark_Scaffold_208-abinit-gene-0.38) or (maker_Scaffold_1196-augustus-gene-0.85)

Genes: maker_Scaffold_346-augustus-gene-0.126, genemark_Scaffold_208-abinit-gene-0.38, maker_Scaffold_1196-augustus-gene-0.85, maker_Scaffold_321-augustus-gene-0.111